HT29 (SysBioChalmers/EnzymeConstrained_humanModels): Steroid metabolism
Organism: Homo sapiens
31 reactions and 36 genes.

reaction | equation | compartment | EC | gene rule | PMID
3Alpha, 7Alpha, 12Alpha-Trihydroxy-5Beta-Cholest-24-Enoyl Coenzyme A Hydratase | 3alpha,7alpha,12alpha-trihydroxy-5beta-cholest-24-enoyl-CoA + H2O => (24R,25R)3alpha,7alpha,12alpha,24-tetrahydroxy-5beta-cholestanoyl-CoA | mitochondria | 4.2.1.107 | ACAA1 and EHHADH and HSD17B4 | 10709654
3-Hydroxyacyl Coenzyme A Dehydrogenase | (24R,25R)3alpha,7alpha,12alpha,24-tetrahydroxy-5beta-cholestanoyl-CoA + NAD+ <=> 3alpha,7alpha,12alpha-trihydroxy-5beta-24-oxocholestanoyl-CoA + H+ + NADH | mitochondria | 1.1.1.35, 1.1.1.211 | HSD17B10 and HADHA and HADH | 10709654
HMR_1920 | cholesterol-sulfate + H2O => cholesterol + H+ + sulfate | cytosol | 3.1.6.2 | STS | 1606923, 10049998
HMR_1924 | cholesterol + STAR => cholesterol-STAR | cytosol | - | STARD7 or STARD4 or STARD5 or STARD10 | 15897605
HMR 1927 | cholesterol + H+ + NADPH + O2 => 22beta-hydroxycholesterol + H2O + NADP+ | mitochondria | 1.14.13.- | COQ6 or CYP4V2 | 9578606, 3024157
HMR_2003 | 3alpha-hydroxy-5alpha-pregnan-20-one + NADP+ <=> 5alpha-pregnane-3,20-dione + H+ + NADPH | cytosol | 1.1.1.213 | AKR1C2 or AKR1C1 or AKR1C3 | -
Transferred to 1.3.1.30 And 1.3.1.22 | 5alpha-pregnane-3,20-dione + NADP+ <=> H+ + NADPH + progesterone | cytosol | 1.3.1.30 | SRD5A3 or SRD5A1 | -
HMR_7976 | H+ + NADPH + progesterone => 20alpha-hydroxy-4-pregnen-3-one + NADP+ | cytosol | - | AKR1C1 | -
HMR_10066 | 20alpha-hydroxy-4-pregnen-3-one + NAD+ => H+ + NADH + progesterone | cytosol | - | AKR1C1 | 11013348, 6935192, 10557352, 8172618
HMR_4766 | bilirubin + 2 UDP-glucuronate => bilirubin-bisglucuronoside + 2 UDP | endoplasmic reticulum | 2.4.1.17 | UGT1A6 or UGT1A1 or ENSG00000242366 or UGT1A10 or UGT1A4 | 10575553, 12920162, 16399341
HMR_7943 | cortisone + H+ + NADH <=> cortisol + NAD+ | endoplasmic reticulum | 1.1.1.- | HSD11B2 | -
HMR_7952 | dehydroepiandrosterone sulfate + H2O => dehydroepiandrosterone + H+ + sulfate | endoplasmic reticulum | 3.1.6.2 | STS | -
HMR_7954 | dehydroepiandrosterone + NAD+ => 4-androstene-3,17-dione + H+ + NADH | endoplasmic reticulum | 5.3.3.1 | HSD3B1 | -
HMR_7940 | 4-androstene-3,17-dione + NADPH + 2 O2 => estrone + formate + 2 H2O + NADP+ | endoplasmic reticulum | - | CYP2D6 or CYP3A5 or CYP1B1 or CYP2S1 or CYP4F12 or CYP2B6 | -
HMR_7962 | estrone + UDP-glucuronate => estrone-glucuronide + UDP | endoplasmic reticulum | 2.4.1.17 | UGT1A1 or ENSG00000242366 or UGT1A10 | -
HMR_7968 | estrone + H+ + NADH => estradiol-17beta + NAD+ | endoplasmic reticulum | 1.1.1.62, 1.1.1.64 | HSD17B2 or HSD17B7 or HSD17B12 or HSD17B11 or HSD17B8 | -
HMR_7648 | estradiol-17beta + UDP-glucuronate => estradiol-17beta 3-glucuronide + UDP | endoplasmic reticulum | 2.4.1.17 | UGT1A6 or UGT1A1 or ENSG00000242366 or UGT1A10 or UGT1A4 | -
17Beta-Estradiol 17-Dehydrogenase | estrone [endoplasmic reticulum] + H+ [cytosol] + NADPH [endoplasmic reticulum] => estradiol-17beta [endoplasmic reticulum] + NADP+ [endoplasmic reticulum] | several | 1.1.1.62, 1.1.1.64 | HSD17B2 or HSD17B7 or HSD17B12 or HSD17B11 or HSD17B8 | 19027824
Testicular 17-Beta-Hydroxysteroid Dehydrogenase | estrone + H+ + NADPH => estradiol-17beta + NADP+ | endoplasmic reticulum | 1.1.1.62 | HSD17B7 | 12732193
HMR_7955 | 4-androstene-3,17-dione + H+ + NADH => NAD+ + testosterone | endoplasmic reticulum | 1.1.1.239 | HSD17B2 or HSD17B8 | -
HMR_7941 | NADPH + 2 O2 + testosterone => estradiol-17beta + formate + 2 H2O + NADP+ | endoplasmic reticulum | - | CYP2D6 or CYP3A5 or CYP1B1 or CYP2S1 or CYP4F12 or CYP2B6 | -
HMR_7957 | H+ + NADPH + O2 + testosterone => 19-hydroxytestosterone + H2O + NADP+ | endoplasmic reticulum | 1.14.14.1 | CYP2D6 or CYP3A5 or CYP1B1 or CYP2S1 or CYP4F12 or CYP2B6 | -
HMR_7959 | testosterone + UDP-glucuronate => testosterone glucuronide + UDP | endoplasmic reticulum | 2.4.1.17 | UGT1A1 or ENSG00000242366 or UGT1A10 | -
HMR_7965 | androsterone + UDP-glucuronate => androsterone-glucuronide + UDP | endoplasmic reticulum | 2.4.1.17 | UGT1A1 or ENSG00000242366 or UGT1A10 | -
HMR_7970 | androsterone + H+ + NADPH + 1.5 O2 => 16alpha-hydroxydehydroepiandrosterone + 2 H2O + NADP+ | endoplasmic reticulum | 1.1.1.270 | HSD17B7 | -
HMR_7980 | etiocholanolone + UDP-glucuronate => etiocholan-3alpha-ol-17-one 3-glucuronide + UDP | endoplasmic reticulum | 2.4.1.17 | UGT1A1 or ENSG00000242366 or UGT1A10 | -
HMR_7987 | 5-alpha-dihydrotestosterone + UDP-glucuronate => 5alpha-dihydrotestosterone-glucuronide + UDP | endoplasmic reticulum | 2.4.1.17 | UGT1A1 or ENSG00000242366 or UGT1A10 | -
UDP-Glucuronosyltransferase 1-10 Precursor, Microsomal | bilirubin + UDP-glucuronate <=> bilirubin-monoglucuronoside + UDP | endoplasmic reticulum | 2.4.1.17 | ENSG00000242366 | 7945246
Hydroxylation of Androst-4-Ene-3, 17-Dione | 4-androstene-3,17-dione + H+ + NADPH + O2 => H2O + NADP+ + 19-Hydroxyandrost-4-Ene-3,17-Dione | cytosol | 1.14.14.1 | CYP2D6 | 21962087
ESTR2r | 16alpha-hydroxyestrone + H+ + NADH => estriol + NAD+ | endoplasmic reticulum | 6.2.1.2 | - | -
HMR_7984 | estriol + UDP-glucuronate => 16-glucuronide-estriol + UDP | endoplasmic reticulum | 2.4.1.17 | UGT1A1 or ENSG00000242366 or UGT1A10 | -